One subsystem of communityA_484018_6_modelXA_1235835_3_model (LuisSoares/MMinte), a genome-scale metabolic model of Phocaeicola plebeius DSM 17135: 303 reactions and 126 genes (part 1 of 2).
The model file names no subsystems; reactions are grouped by the subsystem or pathway that their identifiers have in BiGG, VMH, KEGG or MetaCyc, so a group may be only a fragment of its pathway.

reaction | equation | compartment | EC | gene rule | PMID
TRANS RXN 203ce | H [extracellular_0] + Adenosine [extracellular_0] <=> H [cytosol_0] + Adenosine [cytosol_0] | several | - | fig|484018.6.peg.603 | -
hydrogenase ubiquinone 8 2 protons periplasm | 2 H [cytosol_0] + H2 [cytosol_0] + Ubiquinone 8 [cytosol_0] => 2 H [extracellular_0] + Ubiquinol 8 [cytosol_0] | several | - | (fig|484018.6.peg.2503) and unknown genes | -
Lead Pb2 ABC transporter | H2O [cytosol_0] + ATP [cytosol_0] + Pb [cytosol_0] => ADP [cytosol_0] + Phosphate [cytosol_0] + H [cytosol_0] + Pb [extracellular_0] | several | - | fig|484018.6.peg.2975 | -
EX Pb | Pb [extracellular_0] <=> Pb [compartment u] | several | - | - | -
EX Pb | Pb [extracellular_0] <=> Pb [compartment u] | several | - | - | -
TRANS RXN 108Fcp | H [extracellular_0] + Deoxyuridine [extracellular_0] <=> H [cytosol_0] + Deoxyuridine [cytosol_0] | several | - | fig|484018.6.peg.603 | -
phosphate ABC transporter permease protein | PPi [cytosol_0] + H [cytosol_0] => PPi [extracellular_0] + H [extracellular_0] | several | - | fig|484018.6.peg.2219 | -
Cadmium translocating P type ATPase | H2O [cytosol_0] + ATP [cytosol_0] + Cd2 [cytosol_0] => ADP [cytosol_0] + Phosphate [cytosol_0] + H [cytosol_0] + Cd2 [extracellular_0] | several | - | fig|484018.6.peg.2975 | -
cadminum transport out via antiport | H [extracellular_0] + K [extracellular_0] + Cd2 [cytosol_0] <=> H [cytosol_0] + K [cytosol_0] + Cd2 [extracellular_0] | several | - | fig|484018.6.peg.2603 | -
ZN2t4 | Zn2 [cytosol_0] + H [extracellular_0] + K [extracellular_0] <=> Zn2 [extracellular_0] + H [cytosol_0] + K [cytosol_0] | several | - | fig|484018.6.peg.2603 | -
zinc transport via ABC system | H2O [cytosol_0] + ATP [cytosol_0] + Zn2 [extracellular_0] => ADP [cytosol_0] + Phosphate [cytosol_0] + Zn2 [cytosol_0] + H [cytosol_0] | several | - | (fig|484018.6.peg.1268) and unknown genes | -
EX Zn2 | Zn2 [extracellular_0] <=> Zn2+ [compartment u] | several | - | - | -
EX Zn2 | Zn2 [extracellular_0] <=> Zn2+ [compartment u] | several | - | - | -
TRANS RXNBWI 115525cemaizeexpK | H [extracellular_0] + K [cytosol_0] <=> H [cytosol_0] + K [extracellular_0] | several | - | ((fig|484018.6.peg.224) or (fig|484018.6.peg.2351)) or ((fig|484018.6.peg.2352) or (fig|484018.6.peg.1230)) | -
TRANS RXN 187ce | K [extracellular_0] <=> K [cytosol_0] | several | - | fig|484018.6.peg.2202 | -
EX K | K [extracellular_0] <=> K+ [compartment u] | several | - | - | -
EX Cd2 | Cd2 [extracellular_0] <=> Cd2+ [compartment u] | several | - | - | -
EX Cd2 | Cd2 [extracellular_0] <=> Cd2+ [compartment u] | several | - | - | -
ABC 5 RXNcp | H2O [cytosol_0] + ATP [cytosol_0] + Cbl [extracellular_0] => ADP [cytosol_0] + Phosphate [cytosol_0] + H [cytosol_0] + Cbl [cytosol_0] | several | - | (fig|484018.6.peg.2701) and ((fig|484018.6.peg.2697) or (fig|484018.6.peg.2304)) and ((fig|484018.6.peg.2303) or (fig|484018.6.peg.2698)) and (fig|484018.6.peg.2699) | -
TRANS RXNBWI 115572cemaizeexpINOSINE | H [extracellular_0] + Inosine [extracellular_0] <=> H [cytosol_0] + Inosine [cytosol_0] | several | - | fig|484018.6.peg.603 | -
TRANS RXNBWI 115401cemaizeexpOH | H2O [cytosol_0] => H2O [extracellular_0] | several | - | unknown gene | -
Transport of cytidine extracellular | H [extracellular_0] + Cytidine [extracellular_0] <=> H [cytosol_0] + Cytidine [cytosol_0] | several | - | fig|484018.6.peg.603 | -
Transport of thymidine extracellular | H [extracellular_0] + Thymidine [extracellular_0] <=> H [cytosol_0] + Thymidine [cytosol_0] | several | - | fig|484018.6.peg.603 | -
chromate transport out via proton antiport | H [extracellular_0] + chromate [cytosol_0] <=> H [cytosol_0] + chromate [extracellular_0] | several | - | (fig|484018.6.peg.2693) or (fig|484018.6.peg.2692) | -
EX chromate | chromate [extracellular_0] <=> chromate [compartment u] | several | - | - | -
EX chromate | chromate [extracellular_0] <=> chromate [compartment u] | several | - | - | -
TRANS RXN 173ce | NH3 [extracellular_0] <=> NH3 [cytosol_0] | several | - | fig|484018.6.peg.1946 | -
iron II transport via ABC system | H2O [cytosol_0] + ATP [cytosol_0] + Fe2 [extracellular_0] => ADP [cytosol_0] + Phosphate [cytosol_0] + H [cytosol_0] + Fe2 [cytosol_0] | several | - | fig|484018.6.peg.2136 | -
phosphate transporting ATPase | H2O [cytosol_0] + ATP [cytosol_0] + Phosphate [extracellular_0] <=> ADP [cytosol_0] + 2 Phosphate [cytosol_0] + H [cytosol_0] | several | - | (fig|484018.6.peg.2359) and (fig|484018.6.peg.2357) and (fig|484018.6.peg.2358) and (fig|484018.6.peg.2356) | -
cytochrome oxidase bo3 ubiquinol 8 25 protons | 0.5 O2 [cytosol_0] + 2.5 H [cytosol_0] + Ubiquinol 8 [cytosol_0] => H2O [cytosol_0] + 2.5 H [extracellular_0] + Ubiquinone 8 [cytosol_0] | several | - | ((fig|484018.6.peg.2503) and (fig|484018.6.peg.2502)) or unknown genes and (fig|484018.6.peg.951) and unknown genes | -
Transport of deoxyadenosine extracellular | H [extracellular_0] + Deoxyadenosine [extracellular_0] <=> H [cytosol_0] + Deoxyadenosine [cytosol_0] | several | - | (fig|484018.6.peg.603) and unknown gene | -
Uridine permease | H [extracellular_0] + Uridine [extracellular_0] <=> H [cytosol_0] + Uridine [cytosol_0] | several | - | fig|484018.6.peg.603 | -
Transport of deoxycytidine extracellular | H [extracellular_0] + Deoxycytidine [extracellular_0] <=> H [cytosol_0] + Deoxycytidine [cytosol_0] | several | - | fig|484018.6.peg.603 | -
Galactitol transport via PEP Pyr PTS | Phosphoenolpyruvate [cytosol_0] + Dulcose [extracellular_0] <=> Pyruvate [cytosol_0] + Galactitol 1 phosphate [cytosol_0] | several | - | unknown gene and (fig|484018.6.peg.1217) and unknown genes | -
D xylose transport in via proton symport | H [extracellular_0] + Xylose [extracellular_0] <=> H [cytosol_0] + Xylose [cytosol_0] | several | - | unknown gene and (fig|484018.6.peg.23) | -
TRANS RXNBWI 115637cemaizeexpL ALPHA ALANINE | L Alanine [extracellular_0] + H [extracellular_0] <=> L Alanine [cytosol_0] + H [cytosol_0] | several | - | fig|484018.6.peg.2910 | -
deoxyguanosine transport in via proton symport periplasm | H [extracellular_0] + Deoxyguanosine [extracellular_0] <=> H [cytosol_0] + Deoxyguanosine [cytosol_0] | several | - | fig|484018.6.peg.603 | -
D glucuronate transport via proton symport reversible | H [extracellular_0] + Glucuronate [extracellular_0] <=> H [cytosol_0] + Glucuronate [cytosol_0] | several | - | fig|484018.6.peg.1215 | -
TRANS RXN 206ce | H [extracellular_0] + XAN [extracellular_0] <=> H [cytosol_0] + XAN [cytosol_0] | several | - | fig|484018.6.peg.1194 | -
NADH dehydrogenase ubiquinone 8 35 protons | NADH [cytosol_0] + 4.5 H [cytosol_0] + Ubiquinone 8 [cytosol_0] <=> NAD [cytosol_0] + 3.5 H [extracellular_0] + Ubiquinol 8 [cytosol_0] | several | - | (fig|484018.6.peg.96) and (fig|484018.6.peg.97) and (fig|484018.6.peg.95) and (fig|484018.6.peg.99) and unknown gene and (fig|484018.6.peg.93) and (fig|484018.6.peg.91) and (fig|484018.6.peg.94) and unknown gene and (fig|484018.6.peg.98) and unknown gene and (fig|484018.6.peg.92) and (fig|484018.6.peg.90) and (fig|484018.6.peg.92) | -
TRANS RXN 108Ecp | H [extracellular_0] + Deoxyinosine [extracellular_0] <=> H [cytosol_0] + Deoxyinosine [cytosol_0] | several | - | fig|484018.6.peg.603 | -
ATP phosphohydrolase vitamin B12 importing | H2O [cytosol_0] + ATP [cytosol_0] + Vitamin B12r [extracellular_0] => ADP [cytosol_0] + Phosphate [cytosol_0] + H [cytosol_0] + Vitamin B12r [cytosol_0] | several | - | ((fig|484018.6.peg.2697) or (fig|484018.6.peg.2304)) and ((fig|484018.6.peg.2303) or (fig|484018.6.peg.2698)) and (fig|484018.6.peg.2699) | -
D galacturonate transport via proton symport reversible | H [extracellular_0] + D Galacturonate [extracellular_0] <=> H [cytosol_0] + D Galacturonate [cytosol_0] | several | - | fig|484018.6.peg.1215 | -
D alanine transport via proton symport | H [extracellular_0] + D Alanine [extracellular_0] <=> H [cytosol_0] + D Alanine [cytosol_0] | several | - | fig|484018.6.peg.2910 | -
F1 ATPase | ADP [cytosol_0] + Phosphate [cytosol_0] + 4 H [extracellular_0] <=> H2O [cytosol_0] + ATP [cytosol_0] + 3 H [cytosol_0] | several | - | unknown genes and (fig|484018.6.peg.590) and unknown gene and (fig|484018.6.peg.596) and (fig|484018.6.peg.588) and (fig|484018.6.peg.589) and unknown gene and (fig|484018.6.peg.595) | -
Inorganic phosphate transporter | Phosphate [cytosol_0] + H [cytosol_0] => Phosphate [extracellular_0] + H [extracellular_0] | several | - | fig|484018.6.peg.2219 | -
ATP phosphohydrolase ferric ion transporting | H2O [cytosol_0] + ATP [cytosol_0] + fe3 [extracellular_0] => ADP [cytosol_0] + Phosphate [cytosol_0] + H [cytosol_0] + fe3 [cytosol_0] | several | - | unknown gene | -
TRANS RXNBWI 115525cemaizeexpNA | H [cytosol_0] + Na [extracellular_0] <=> H [extracellular_0] + Na [cytosol_0] | several | - | (fig|484018.6.peg.1052) or (unknown gene and (fig|484018.6.peg.1052)) | -
phosphate transport inout via three Na symporter | Phosphate [extracellular_0] + 3 Na [extracellular_0] <=> Phosphate [cytosol_0] + 3 Na [cytosol_0] | several | - | fig|484018.6.peg.3297 | -
manganese transport in via proton symport | Mn2 [extracellular_0] + H [extracellular_0] => Mn2 [cytosol_0] + H [cytosol_0] | several | - | fig|484018.6.peg.1999 | -
cobalt Co2 transport via diffusion extracellular to periplasm | Co2 [cytosol_0] <=> Co2 [extracellular_0] | several | - | fig|484018.6.peg.2826 | -
TRANS RXNBWI 115572cemaizeexpGUANOSINE | H [extracellular_0] + Guanosine [extracellular_0] <=> H [cytosol_0] + Guanosine [cytosol_0] | several | - | fig|484018.6.peg.603 | -
Nitrate reductase Ubiquinol 8 periplasm | 2 H [cytosol_0] + Nitrate [cytosol_0] + Ubiquinol 8 [cytosol_0] => H2O [cytosol_0] + 2 H [extracellular_0] + Nitrite [cytosol_0] + Ubiquinone 8 [cytosol_0] | several | - | unknown genes and (fig|484018.6.peg.3047) and unknown gene | -
chloride Cl 1 transport via diffusion extracellular to periplasm | Cl [cytosol_0] <=> Cl [extracellular_0] | several | - | (fig|484018.6.peg.1892) or (fig|484018.6.peg.2772) | -
EX Cl | Cl [extracellular_0] <=> Cl- [compartment u] | several | - | - | -
EX Cl | Cl [extracellular_0] <=> Cl- [compartment u] | several | - | - | -
Mercury Hg2 ABC transporter periplasm | H2O [cytosol_0] + ATP [cytosol_0] + Hg2 [cytosol_0] => ADP [cytosol_0] + Phosphate [cytosol_0] + H [cytosol_0] + Hg2 [extracellular_0] | several | - | fig|484018.6.peg.2975 | -
EX Hg2 | Hg2 [extracellular_0] <=> Hg2+ [compartment u] | several | - | - | -
EX Hg2 | Hg2 [extracellular_0] <=> Hg2+ [compartment u] | several | - | - | -
cytochrome oxidase bd menaquinol 8 2 protons periplasm | 0.5 O2 [cytosol_0] + 2 H [cytosol_0] + Menaquinol 8 [cytosol_0] => H2O [cytosol_0] + 2 H [extracellular_0] + Menaquinone 8 [cytosol_0] | several | - | (fig|484018.6.peg.2503) or (fig|484018.6.peg.2502) or (fig|484018.6.peg.951) | -
TRANS RXNBWI 115572cemaizeexpHYPOXANTHINE | H [extracellular_0] + HYXN [extracellular_0] <=> H [cytosol_0] + HYXN [cytosol_0] | several | - | fig|484018.6.peg.2178 | -
sulfate transport in via proton symport | Sulfate [extracellular_0] + H [extracellular_0] <=> Sulfate [cytosol_0] + H [cytosol_0] | several | - | (fig|484018.6.peg.1026) or (fig|484018.6.peg.1115) | -
TRANS RXNAVI 26568ce | O2 [extracellular_0] <=> O2 [cytosol_0] | several | - | unknown gene | -
Vitamin ABC transport | H2O [cytosol_0] + ATP [cytosol_0] + Vitamin B12 [extracellular_0] => ADP [cytosol_0] + Phosphate [cytosol_0] + H [cytosol_0] + Vitamin B12 [cytosol_0] | several | - | ((fig|484018.6.peg.2697) or (fig|484018.6.peg.2304)) and ((fig|484018.6.peg.2303) or (fig|484018.6.peg.2698)) and (fig|484018.6.peg.2699) | -
L rhamnose transport via proton symport | H [extracellular_0] + L Rhamnose [extracellular_0] <=> H [cytosol_0] + L Rhamnose [cytosol_0] | several | - | fig|484018.6.peg.1305 | -
L lysine transport out via proton antiport reversible | L Lysine [cytosol_0] + H [extracellular_0] <=> L Lysine [extracellular_0] + H [cytosol_0] | several | - | fig|484018.6.peg.2917 | -
EX L Lysine | L Lysine [extracellular_0] <=> L-Lysine [compartment u] | several | - | - | -
EX L Lysine | L Lysine [extracellular_0] <=> L-Lysine [compartment u] | several | - | - | -
CO2 transporter via diffusion | CO2 [extracellular_0] <=> CO2 [cytosol_0] | several | - | unknown gene | -
Trimetaphosphate transport in via proton symport | H [extracellular_0] + Thiamine phosphate [extracellular_0] => H [cytosol_0] + Thiamine phosphate [cytosol_0] | several | - | unknown gene | -
Heme transport via ABC system | H2O [cytosol_0] + ATP [cytosol_0] + Heme [extracellular_0] => ADP [cytosol_0] + Phosphate [cytosol_0] + Heme [cytosol_0] + H [cytosol_0] | several | - | unknown gene | -
nonpolar amino acid transporting ATPase | H2O [cytosol_0] + ATP [cytosol_0] + L Methionine [extracellular_0] => ADP [cytosol_0] + Phosphate [cytosol_0] + L Methionine [cytosol_0] + H [cytosol_0] | several | - | unknown gene | -
calcium transport inout via proton antiporter | Ca2 [extracellular_0] + H [cytosol_0] => Ca2 [cytosol_0] + H [extracellular_0] | several | - | unknown gene | -
EX H | H [extracellular_0] <=> H+ [compartment u] | several | - | - | -
EX Adenosine | Adenosine [extracellular_0] <=> Adenosine [compartment u] | several | - | - | -
EX 4 5 dihydroxy 2 3 pentanedione | 4 5 dihydroxy 2 3 pentanedione [cytosol_0] <=> 4-5-dihydroxy-2-3-pentanedione [compartment u] | several | - | - | -
EX 4 5 dihydroxy 2 3 pentanedione | 4 5 dihydroxy 2 3 pentanedione [cytosol_0] <=> 4-5-dihydroxy-2-3-pentanedione [compartment u] | several | - | - | -
EX Deoxyuridine | Deoxyuridine [extracellular_0] <=> Deoxyuridine [compartment u] | several | - | - | -
EX PPi | PPi [extracellular_0] <=> PPi [compartment u] | several | - | - | -
EX Cbl | Cbl [extracellular_0] <=> Cbl [compartment u] | several | - | - | -
EX Cbl | Cbl [extracellular_0] <=> Cbl [compartment u] | several | - | - | -
EX Inosine | Inosine [extracellular_0] <=> Inosine [compartment u] | several | - | - | -
EX H2O | H2O [extracellular_0] <=> H2O [compartment u] | several | - | - | -
EX Cytidine | Cytidine [extracellular_0] <=> Cytidine [compartment u] | several | - | - | -
EX Thymidine | Thymidine [extracellular_0] <=> Thymidine [compartment u] | several | - | - | -
EX NH3 | NH3 [extracellular_0] <=> NH3 [compartment u] | several | - | - | -
EX Fe2 | Fe2 [extracellular_0] <=> Fe2+ [compartment u] | several | - | - | -
EX Fe2 | Fe2 [extracellular_0] <=> Fe2+ [compartment u] | several | - | - | -
EX Phosphate | Phosphate [extracellular_0] <=> Phosphate [compartment u] | several | - | - | -
EX Deoxyadenosine | Deoxyadenosine [extracellular_0] <=> Deoxyadenosine [compartment u] | several | - | - | -
EX Uridine | Uridine [extracellular_0] <=> Uridine [compartment u] | several | - | - | -
EX Deoxycytidine | Deoxycytidine [extracellular_0] <=> Deoxycytidine [compartment u] | several | - | - | -
EX Dulcose | Dulcose [extracellular_0] <=> Dulcose [compartment u] | several | - | - | -
EX Dulcose | Dulcose [extracellular_0] <=> Dulcose [compartment u] | several | - | - | -
EX Xylose | Xylose [extracellular_0] <=> Xylose [compartment u] | several | - | - | -
EX Xylose | Xylose [extracellular_0] <=> Xylose [compartment u] | several | - | - | -
EX L Alanine | L Alanine [extracellular_0] <=> L-Alanine [compartment u] | several | - | - | -
EX L Alanine | L Alanine [extracellular_0] <=> L-Alanine [compartment u] | several | - | - | -
EX Deoxyguanosine | Deoxyguanosine [extracellular_0] <=> Deoxyguanosine [compartment u] | several | - | - | -
EX Glucuronate | Glucuronate [extracellular_0] <=> Glucuronate [compartment u] | several | - | - | -
EX XAN | XAN [extracellular_0] <=> XAN [compartment u] | several | - | - | -
EX Deoxyinosine | Deoxyinosine [extracellular_0] <=> Deoxyinosine [compartment u] | several | - | - | -
EX Vitamin B12r | Vitamin B12r [extracellular_0] <=> Vitamin B12r [compartment u] | several | - | - | -
EX Vitamin B12r | Vitamin B12r [extracellular_0] <=> Vitamin B12r [compartment u] | several | - | - | -
EX D Galacturonate | D Galacturonate [extracellular_0] <=> D-Galacturonate [compartment u] | several | - | - | -
EX D Alanine | D Alanine [extracellular_0] <=> D-Alanine [compartment u] | several | - | - | -
EX D Alanine | D Alanine [extracellular_0] <=> D-Alanine [compartment u] | several | - | - | -
EX fe3 | fe3 [extracellular_0] <=> fe3 [compartment u] | several | - | - | -
EX fe3 | fe3 [extracellular_0] <=> fe3 [compartment u] | several | - | - | -
EX Na | Na [extracellular_0] <=> Na+ [compartment u] | several | - | - | -
EX Mn2 | Mn2 [extracellular_0] <=> Mn2+ [compartment u] | several | - | - | -
EX Mn2 | Mn2 [extracellular_0] <=> Mn2+ [compartment u] | several | - | - | -
EX Co2 | Co2 [extracellular_0] <=> Co2+ [compartment u] | several | - | - | -
EX Co2 | Co2 [extracellular_0] <=> Co2+ [compartment u] | several | - | - | -
EX Guanosine | Guanosine [extracellular_0] <=> Guanosine [compartment u] | several | - | - | -
EX HYXN | HYXN [extracellular_0] <=> HYXN [compartment u] | several | - | - | -
EX Sulfate | Sulfate [extracellular_0] <=> Sulfate [compartment u] | several | - | - | -
EX Sulfate | Sulfate [extracellular_0] <=> Sulfate [compartment u] | several | - | - | -
EX O2 | O2 [extracellular_0] <=> O2 [compartment u] | several | - | - | -
EX Vitamin B12 | Vitamin B12 [extracellular_0] <=> Vitamin B12 [compartment u] | several | - | - | -
EX Vitamin B12 | Vitamin B12 [extracellular_0] <=> Vitamin B12 [compartment u] | several | - | - | -
EX glycogenn 1 | glycogenn 1 [cytosol_0] <=> glycogen(n-1) [compartment u] | several | - | - | -
EX glycogenn 1 | glycogenn 1 [cytosol_0] <=> glycogen(n-1) [compartment u] | several | - | - | -
EX L Rhamnose | L Rhamnose [extracellular_0] <=> L-Rhamnose [compartment u] | several | - | - | -
EX CO2 | CO2 [extracellular_0] <=> CO2 [compartment u] | several | - | - | -
EX Biomass | Biomass [cytosol_0] <=> Biomass [compartment u] | several | - | - | -
EX Biomass | Biomass [cytosol_0] <=> Biomass [compartment u] | several | - | - | -
EX Thiamine phosphate | Thiamine phosphate [extracellular_0] <=> Thiamine phosphate [compartment u] | several | - | - | -
EX Thiamine phosphate | Thiamine phosphate [extracellular_0] <=> Thiamine phosphate [compartment u] | several | - | - | -
EX Heme | Heme [extracellular_0] <=> Heme [compartment u] | several | - | - | -
EX Heme | Heme [extracellular_0] <=> Heme [compartment u] | several | - | - | -
EX L Methionine | L Methionine [extracellular_0] <=> L-Methionine [compartment u] | several | - | - | -
EX L Methionine | L Methionine [extracellular_0] <=> L-Methionine [compartment u] | several | - | - | -
EX Ca2 | Ca2 [extracellular_0] <=> Ca2+ [compartment u] | several | - | - | -
EX Ca2 | Ca2 [extracellular_0] <=> Ca2+ [compartment u] | several | - | - | -
Transport of dicarboxylates extracellular | H [extracellular_0] + Fumarate [extracellular_0] <=> H [cytosol_0] + Fumarate [cytosol_0] | several | - | fig|1235835.3.peg.1623 | -
D galactose transport via ABC system | H2O [cytosol_0] + ATP [cytosol_0] + Galactose [extracellular_0] => ADP [cytosol_0] + Phosphate [cytosol_0] + H [cytosol_0] + Galactose [cytosol_0] | several | - | (fig|1235835.3.peg.113) and (fig|1235835.3.peg.112) and ((fig|1235835.3.peg.111) or (fig|1235835.3.peg.117)) | -
Transport of succinate extracellular | Succinate [extracellular_0] + H [extracellular_0] <=> Succinate [cytosol_0] + H [cytosol_0] | several | - | fig|1235835.3.peg.1623 | -
L methionine R oxide transport via ABC system | H2O [cytosol_0] + ATP [cytosol_0] + L methionine R oxide [extracellular_0] => ADP [cytosol_0] + Phosphate [cytosol_0] + H [cytosol_0] + L methionine R oxide [cytosol_0] | several | - | (fig|1235835.3.peg.1885) and (fig|1235835.3.peg.1886) and unknown gene | -
Lead Pb2 ABC transporter | H2O [cytosol_0] + ATP [cytosol_0] + Pb [cytosol_0] => ADP [cytosol_0] + Phosphate [cytosol_0] + H [cytosol_0] + Pb [extracellular_0] | several | - | (fig|1235835.3.peg.1365) or (fig|1235835.3.peg.336) or (fig|1235835.3.peg.1518) or (fig|1235835.3.peg.2749) | -
oligopeptide transporting ATPase | H2O [cytosol_0] + ATP [cytosol_0] + L alanylglycine [extracellular_0] => ADP [cytosol_0] + Phosphate [cytosol_0] + H [cytosol_0] + L alanylglycine [cytosol_0] | several | - | (fig|1235835.3.peg.610) or (fig|1235835.3.peg.608) or (fig|1235835.3.peg.609) or (fig|1235835.3.peg.201) or (fig|1235835.3.peg.2870) | -
Dipeptide transport via ABC system ala thr | H2O [cytosol_0] + ATP [cytosol_0] + ala L Thr L [extracellular_0] => ADP [cytosol_0] + Phosphate [cytosol_0] + H [cytosol_0] + ala L Thr L [cytosol_0] | several | - | (fig|1235835.3.peg.610) or (fig|1235835.3.peg.608) or (fig|1235835.3.peg.609) or (fig|1235835.3.peg.201) or (fig|1235835.3.peg.2870) | -
Dipeptide transport via ABC system ala glu | H2O [cytosol_0] + ATP [cytosol_0] + ala L glu L [extracellular_0] => ADP [cytosol_0] + Phosphate [cytosol_0] + H [cytosol_0] + ala L glu L [cytosol_0] | several | - | (fig|1235835.3.peg.610) or (fig|1235835.3.peg.608) or (fig|1235835.3.peg.609) or (fig|1235835.3.peg.201) or (fig|1235835.3.peg.2870) | -
salicin transport via PEP Pyr PTS | Phosphoenolpyruvate [cytosol_0] + Salicin [extracellular_0] <=> Pyruvate [cytosol_0] + Salicin 6P [cytosol_0] | several | - | unknown genes and (fig|1235835.3.peg.589) and unknown genes | -
D glucosamine transport via PEP Pyr PTS | Phosphoenolpyruvate [cytosol_0] + GLUM [extracellular_0] <=> Pyruvate [cytosol_0] + D Glucosamine phosphate [cytosol_0] | several | - | unknown gene and (fig|1235835.3.peg.589) | -
D fructose transport via PEP Pyr PTS | Phosphoenolpyruvate [cytosol_0] + D Fructose [extracellular_0] <=> Pyruvate [cytosol_0] + D fructose 1 phosphate [cytosol_0] | several | - | unknown gene and (fig|1235835.3.peg.589) and unknown genes | -
mannitol transport via PEP Pyr PTS | Phosphoenolpyruvate [cytosol_0] + D Mannitol [extracellular_0] <=> Pyruvate [cytosol_0] + D mannitol 1 phosphate [cytosol_0] | several | - | unknown genes and (fig|1235835.3.peg.589) and unknown genes | -
maltose transport via PEP Pyr PTS | Phosphoenolpyruvate [cytosol_0] + Maltose [extracellular_0] <=> Pyruvate [cytosol_0] + maltose 6 phosphate [cytosol_0] | several | - | unknown gene and (fig|1235835.3.peg.589) and unknown genes | -
sucrose transport via PEP Pyr PTS | Phosphoenolpyruvate [cytosol_0] + Sucrose [extracellular_0] <=> Pyruvate [cytosol_0] + 6 Phosphosucrose [cytosol_0] | several | - | unknown gene and (fig|1235835.3.peg.589) and unknown genes | -
Galactitol transport via PEP Pyr PTS | Phosphoenolpyruvate [cytosol_0] + Dulcose [extracellular_0] <=> Pyruvate [cytosol_0] + Galactitol 1 phosphate [cytosol_0] | several | - | unknown genes and (fig|1235835.3.peg.589) and unknown genes | -
N Acetyl D glucosamine transport via PEP Pyr PTS | Phosphoenolpyruvate [cytosol_0] + N Acetyl D glucosamine [extracellular_0] <=> Pyruvate [cytosol_0] + N Acetyl D glucosamine 6 phosphate [cytosol_0] | several | - | unknown genes and (fig|1235835.3.peg.589) and unknown gene | -
arbutin transport via PEP Pyr PTS | Phosphoenolpyruvate [cytosol_0] + Ursin [extracellular_0] <=> Pyruvate [cytosol_0] + Arbutin 6P [cytosol_0] | several | - | unknown genes and (fig|1235835.3.peg.589) and unknown genes | -
D sorbitol transport via PEP Pyr PTS periplasm | Phosphoenolpyruvate [cytosol_0] + Sorbitol [extracellular_0] <=> Pyruvate [cytosol_0] + Sorbitol 6 phosphate [cytosol_0] | several | - | unknown gene and (fig|1235835.3.peg.589) and unknown genes | -
D mannose transport via PEP Pyr PTS | Phosphoenolpyruvate [cytosol_0] + D Mannose [extracellular_0] <=> Pyruvate [cytosol_0] + D mannose 6 phosphate [cytosol_0] | several | - | unknown genes and (fig|1235835.3.peg.589) and unknown gene | -
D glucose transport via PEP Pyr PTS | D Glucose [extracellular_0] + Phosphoenolpyruvate [cytosol_0] <=> Pyruvate [cytosol_0] + D glucose 6 phosphate [cytosol_0] | several | - | unknown genes and (fig|1235835.3.peg.589) and unknown gene | -
trehalose transport via PEP Pyr PTS | Phosphoenolpyruvate [cytosol_0] + TRHL [extracellular_0] <=> Pyruvate [cytosol_0] + Trehalose 6 phosphate [cytosol_0] | several | - | unknown genes and (fig|1235835.3.peg.589) and unknown gene | -
NaProline L symporter | L Proline [extracellular_0] + Na [extracellular_0] <=> L Proline [cytosol_0] + Na [cytosol_0] | several | - | fig|1235835.3.peg.3193 | -
Naglutamate symport | L Glutamate [extracellular_0] + Na [extracellular_0] <=> L Glutamate [cytosol_0] + Na [cytosol_0] | several | - | (fig|1235835.3.peg.1057) or ((fig|1235835.3.peg.1213) or RefSeq.1235835.3.ASTA01000018.CDS.151184.152386.rev) | -

Subsystem: Transport